Pathway: Teichoic acid biosynthesis - Escherichia coli O111:H- 11128 (EHEC)
KEGG pathway eoi00552
Organism: Escherichia coli O111:H- 11128 (EHEC) (Prokaryotes > Bacteria > Enterobacteria > Escherichia)
Genes are placed on KEGG's reference pathway by orthology. The organism may not use every step.
Class: Metabolism > Glycan biosynthesis and metabolism

## Reactions
* di-trans,poly-cis-Undecaprenyl diphosphate => di-trans,poly-cis-Undecaprenyl phosphate. di-trans,poly-cis-Undecaprenyl diphosphate + H2O <=> di-trans,poly-cis-Undecaprenyl phosphate + Orthophosphate (R05627, EC 3.6.1.27). Catalysed by undecaprenyl-diphosphatase: bacA (ECO111_3880); undecaprenyl-diphosphatase: ybjG (ECO111_0909).
* UDP-N-acetyl-D-glucosamine + di-trans,poly-cis-Undecaprenyl phosphate => N-Acetyl-alpha-D-glucosaminyl-diphospho-ditrans,octacis-undecaprenol. UDP-N-acetyl-D-glucosamine + di-trans,poly-cis-Undecaprenyl phosphate <=> N-Acetyl-alpha-D-glucosaminyl-diphospho-ditrans,octacis-undecaprenol + UMP (R12859, EC 2.7.8.33). Catalysed by UDP-GlcNAc:undecaprenyl-phosphate/decaprenyl-phosphate GlcNAc-1-phosphate transferase: rfe (ECO111_4610).
